A KEGG organism pathway
Organism: Pseudoalteromonas carrageenovora (Prokaryotes > Bacteria > other Gammaproteobacteria > Pseudoalteromonas)
Projected from a reference pathway through KEGG orthologs, so not all of it need apply to this organism.

[Reaction sequence 1]
(1) ADP => dADP. dADP + Thioredoxin disulfide + H2O <=> Thioredoxin + ADP (R02017, EC 1.17.4.1). Catalysed by ribonucleoside-diphosphate reductase alpha chain: PC2016_1483; ribonucleoside-diphosphate reductase beta chain: PC2016_1482.
(2) dADP <=> dATP. ATP + dADP <=> ADP + dATP (R01137, EC 2.7.4.6). Catalysed by nucleoside-diphosphate kinase: PC2016_3705.
(3) New starting compound: GDP => dGDP. dGDP + Thioredoxin disulfide + H2O <=> GDP + Thioredoxin (R02019, EC 1.17.4.1). Catalysed by ribonucleoside-diphosphate reductase alpha chain: PC2016_1483; ribonucleoside-diphosphate reductase beta chain: PC2016_1482.
(4) dGDP <=> dGTP. ATP + dGDP <=> ADP + dGTP (R01857, EC 2.7.4.6). Catalysed by nucleoside-diphosphate kinase: PC2016_3705.
(5) New starting compound: CDP => dCDP. dCDP + Thioredoxin disulfide + H2O <=> Thioredoxin + CDP (R02024, EC 1.17.4.1). Catalysed by ribonucleoside-diphosphate reductase alpha chain: PC2016_1483; ribonucleoside-diphosphate reductase beta chain: PC2016_1482.
(6) dCDP <=> dCTP. ATP + dCDP <=> ADP + dCTP (R02326, EC 2.7.4.6). Catalysed by nucleoside-diphosphate kinase: PC2016_3705.
(7) New starting compound: UDP <=> dUDP. dUDP + Thioredoxin disulfide + H2O <=> Thioredoxin + UDP (R02018, EC 1.17.4.1). Catalysed by ribonucleoside-diphosphate reductase alpha chain: PC2016_1483; ribonucleoside-diphosphate reductase beta chain: PC2016_1482.
(8) dUDP <=> dUTP. ATP + dUDP <=> ADP + dUTP (R02331, EC 2.7.4.6). Catalysed by nucleoside-diphosphate kinase: PC2016_3705.

[Reaction sequence 2]
(1) IMP => Xanthosine 5'-phosphate. IMP + NAD+ + H2O <=> Xanthosine 5'-phosphate + NADH + H+ (R01130, EC 1.1.1.205). Catalysed by IMP dehydrogenase: PC2016_0767.
(2) Xanthosine 5'-phosphate => GMP. ATP + Xanthosine 5'-phosphate + Ammonia <=> AMP + Diphosphate + GMP (R01230, EC 6.3.5.2). Catalysed by GMP synthase (glutamine-hydrolysing): PC2016_0768. Alternatively: ATP + Xanthosine 5'-phosphate + L-Glutamine + H2O <=> AMP + Diphosphate + GMP + L-Glutamate (R01231, EC 6.3.5.2). Catalysed by GMP synthase (glutamine-hydrolysing): PC2016_0768.
(3) GMP <=> GDP. ATP + GMP <=> ADP + GDP (R00332, EC 2.7.4.8). Catalysed by guanylate kinase: PC2016_0271.
(4) GDP <=> GTP. ATP + GDP <=> ADP + GTP (R00330, EC 2.7.4.6). Catalysed by nucleoside-diphosphate kinase: PC2016_3705.

[Reaction sequence 3]
(1) UMP <=> UDP. ATP + UMP <=> ADP + UDP (R00158, EC 2.7.4.22). Catalysed by uridylate kinase: PC2016_2154.
(2) UDP <=> UTP. ATP + UDP <=> ADP + UTP (R00156, EC 2.7.4.6). Catalysed by nucleoside-diphosphate kinase: PC2016_3705.
(3) UTP => CTP. ATP + UTP + Ammonia <=> ADP + Orthophosphate + CTP (R00571, EC 6.3.4.2). Catalysed by CTP synthase: PC2016_2414. Alternatively: ATP + UTP + L-Glutamine + H2O <=> ADP + Orthophosphate + CTP + L-Glutamate (R00573, EC 6.3.4.2). Catalysed by CTP synthase: PC2016_2414.
(4) CTP <=> CDP. ATP + CDP <=> ADP + CTP (R00570, EC 2.7.4.6). Catalysed by nucleoside-diphosphate kinase: PC2016_3705.

[Reaction sequence 4 (genes listed for only part of it)]
(1) AMP => IMP. Reaction R00181. No gene is listed for this step.
(2) IMP => Inosine. IMP + H2O <=> Inosine + Orthophosphate (R01126, EC 3.1.3.5, 3.1.3.-). Catalysed by 5'/3'-nucleotidase: PC2016_0802; 5'-nucleotidase / UDP-sugar diphosphatase: PC2016_0954, PC2016_3408; GMP/IMP 5'-nucleotidase: PC2016_3036.
(3) From the substrate of step 1: AMP => Adenosine. AMP + H2O <=> Adenosine + Orthophosphate (R00183, EC 3.1.3.5). Catalysed by 5'/3'-nucleotidase: PC2016_0802; 5'-nucleotidase / UDP-sugar diphosphatase: PC2016_0954, PC2016_3408.
(4) Adenosine => Inosine. Adenosine + H2O <=> Inosine + Ammonia (R01560, EC 3.5.4.4). Catalysed by adenosine deaminase: PC2016_3061; purine-nucleoside/S-methyl-5'-thioadenosine phosphorylase / adenosine deaminase: PC2016_2296.
(5) Inosine <=> Hypoxanthine. Inosine + Orthophosphate <=> Hypoxanthine + alpha-D-Ribose 1-phosphate (R01863, EC 2.4.2.1). Catalysed by purine-nucleoside phosphorylase: PC2016_3803; purine-nucleoside/S-methyl-5'-thioadenosine phosphorylase / adenosine deaminase: PC2016_2296; purine/pyrimidine-nucleoside phosphorylase: PC2016_0788.
(6) Hypoxanthine => Xanthine. Hypoxanthine + NAD+ + H2O <=> Xanthine + NADH + H+ (R01768, EC 1.17.1.4). Catalysed by xanthine dehydrogenase small subunit: PC2016_3606; xanthine dehydrogenase large subunit: PC2016_3607.
(7) Xanthine => Urate. Xanthine + NAD+ + H2O <=> Urate + NADH + H+ (R02103, EC 1.17.1.4). Catalysed by xanthine dehydrogenase small subunit: PC2016_3606; xanthine dehydrogenase large subunit: PC2016_3607.

[Reaction sequence 5]
(1) IMP => N6-(1,2-Dicarboxyethyl)-AMP. GTP + IMP + L-Aspartate <=> GDP + Orthophosphate + N6-(1,2-Dicarboxyethyl)-AMP (R01135, EC 6.3.4.4). Catalysed by adenylosuccinate synthase: PC2016_2898.
(2) N6-(1,2-Dicarboxyethyl)-AMP => AMP. N6-(1,2-Dicarboxyethyl)-AMP <=> Fumarate + AMP (R01083, EC 4.3.2.2). Catalysed by adenylosuccinate lyase: PC2016_1764.
(3) AMP <=> ADP. ATP + AMP <=> 2 ADP (R00127, EC 2.7.4.3). Catalysed by adenylate kinase: PC2016_1224.
(4) ADP <=> ATP. ATP + NDP <=> ADP + Nucleoside triphosphate (R00331, EC 2.7.4.6). Catalysed by nucleoside-diphosphate kinase: PC2016_3705.

[Reaction sequence 6]
(1) GMP => Guanosine. GMP + H2O <=> Guanosine + Orthophosphate (R01227, EC 3.1.3.5, 3.1.3.-). Catalysed by 5'/3'-nucleotidase: PC2016_0802; 5'-nucleotidase / UDP-sugar diphosphatase: PC2016_0954, PC2016_3408; GMP/IMP 5'-nucleotidase: PC2016_3036.
(2) Guanosine <=> Guanine. Guanosine + Orthophosphate <=> Guanine + alpha-D-Ribose 1-phosphate (R02147, EC 2.4.2.1). Catalysed by purine-nucleoside phosphorylase: PC2016_3803; purine-nucleoside/S-methyl-5'-thioadenosine phosphorylase / adenosine deaminase: PC2016_2296; purine/pyrimidine-nucleoside phosphorylase: PC2016_0788.
(3) Guanine => Xanthine. Guanine + H2O <=> Xanthine + Ammonia (R01676, EC 3.5.4.3). Catalysed by guanine deaminase: PC2016_3611.
(4) Xanthine => Urate. Reaction R02103 (PC2016_3606, PC2016_3607), as in step 7 of reaction sequence 4.

[Reaction sequence 7 (genes listed for only part of it)]
(1) UDP <=> dUDP. Reaction R02018 (PC2016_1483, PC2016_1482), as in step 7 of reaction sequence 1.
(2) dUDP <=> dUTP. Reaction R02331 (PC2016_3705), as in step 8 of reaction sequence 1.
(3) dUTP => dUMP. Reaction R02100. No gene is listed for this step.
(4) dUMP => dTMP. dUMP + 5,10-Methylenetetrahydrofolate <=> Dihydrofolate + dTMP (R02101, EC 2.1.1.45). Catalysed by thymidylate synthase: PC2016_2407.
(5) dTMP => dTDP. ATP + dTMP <=> ADP + dTDP (R02094, EC 2.7.4.9). Catalysed by dTMP kinase: PC2016_1880.
(6) dTDP <=> dTTP. ATP + dTDP <=> ADP + dTTP (R02093, EC 2.7.4.6). Catalysed by nucleoside-diphosphate kinase: PC2016_3705.

[Further reactions]
* AMP => Adenine. AMP + H2O <=> Adenine + D-Ribose 5-phosphate (R00182, EC 3.2.2.4). Catalysed by pyrimidine/purine-5'-nucleotide nucleosidase: PC2016_3274.
* Adenine <=> AMP. AMP + Diphosphate <=> Adenine + 5-Phospho-alpha-D-ribose 1-diphosphate (R00190, EC 2.4.2.7). Catalysed by adenine phosphoribosyltransferase: PC2016_1217.
* dGTP => Deoxyguanosine. dGTP + H2O <=> Deoxyguanosine + Triphosphate (R01856, EC 3.1.5.1). Catalysed by dGTPase: PC2016_1318, PC2016_3770.
* dGMP => Deoxyguanosine. dGMP + H2O <=> Deoxyguanosine + Orthophosphate (R01968, EC 3.1.3.5). Catalysed by 5'/3'-nucleotidase: PC2016_0802; 5'-nucleotidase / UDP-sugar diphosphatase: PC2016_0954, PC2016_3408.
* Deoxyguanosine <=> Guanine. Deoxyguanosine + Orthophosphate <=> Guanine + 2-Deoxy-D-ribose 1-phosphate (R01969, EC 2.4.2.1). Catalysed by purine-nucleoside phosphorylase: PC2016_3803.
* dGMP <=> dGDP. ATP + dGMP <=> ADP + dGDP (R02090, EC 2.7.4.8). Catalysed by guanylate kinase: PC2016_0271.
* CMP => Cytosine. CMP + H2O <=> Cytosine + D-Ribose 5-phosphate (R00510, EC 3.2.2.10). Catalysed by pyrimidine/purine-5'-nucleotide nucleosidase: PC2016_3274.
* Uracil => UMP. UMP + Diphosphate <=> Uracil + 5-Phospho-alpha-D-ribose 1-diphosphate (R00966, EC 2.4.2.9). Catalysed by uracil phosphoribosyltransferase: PC2016_3363.
* UMP => Uridine. UMP + H2O <=> Uridine + Orthophosphate (R00963, EC 3.1.3.5, 3.1.3.-). Catalysed by 5'/3'-nucleotidase: PC2016_0802; pyrimidine 5'-nucleotidase: PC2016_0591; 5'-nucleotidase / UDP-sugar diphosphatase: PC2016_0954, PC2016_3408.
* Uridine => UMP. ATP + Uridine <=> ADP + UMP (R00964, EC 2.7.1.48). Catalysed by uridine kinase: PC2016_3805.
* UMP => Uracil. UMP + H2O <=> Uracil + D-Ribose 5-phosphate (R12955, EC 3.2.2.10). Catalysed by pyrimidine/purine-5'-nucleotide nucleosidase: PC2016_3274.
* Uridine => UMP. GTP + Uridine <=> GDP + UMP (R00968, EC 2.7.1.48). Catalysed by uridine kinase: PC2016_3805.
* Uridine <=> Uracil. Uridine + Orthophosphate <=> Uracil + alpha-D-Ribose 1-phosphate (R01876, EC 2.4.2.2, 2.4.2.3). Catalysed by uridine phosphorylase: PC2016_3434; purine/pyrimidine-nucleoside phosphorylase: PC2016_0788.
* CMP => Cytidine. CMP + H2O <=> Cytidine + Orthophosphate (R00511, EC 3.1.3.5, 3.1.3.-). Catalysed by 5'/3'-nucleotidase: PC2016_0802; pyrimidine 5'-nucleotidase: PC2016_0591; 5'-nucleotidase / UDP-sugar diphosphatase: PC2016_0954, PC2016_3408.
* Cytidine => CMP. ATP + Cytidine <=> ADP + CMP (R00513, EC 2.7.1.48). Catalysed by uridine kinase: PC2016_3805.
* CMP <=> CDP. ATP + CMP <=> ADP + CDP (R00512, EC 2.7.4.25). Catalysed by CMP/dCMP kinase: PC2016_1489.
* Cytidine => CMP. GTP + Cytidine <=> GDP + CMP (R00517, EC 2.7.1.48). Catalysed by uridine kinase: PC2016_3805.
* Cytidine => Uridine. Cytidine + H2O <=> Uridine + Ammonia (R01878, EC 3.5.4.5). Catalysed by cytidine deaminase: PC2016_3435.
* Cytidine <=> Cytosine. Cytidine + Orthophosphate <=> Cytosine + alpha-D-Ribose 1-phosphate (R02296, EC 2.4.2.2). Catalysed by purine/pyrimidine-nucleoside phosphorylase: PC2016_0788.
* dUMP => dUDP. ATP + dUMP <=> ADP + dUDP (R02098, EC 2.7.4.9). Catalysed by dTMP kinase: PC2016_1880.
* dUMP => Deoxyuridine. dUMP + H2O <=> Deoxyuridine + Orthophosphate (R02102, EC 3.1.3.5, 3.1.3.-). Catalysed by 5'/3'-nucleotidase: PC2016_0802; pyrimidine 5'-nucleotidase: PC2016_0591; 5'-nucleotidase / UDP-sugar diphosphatase: PC2016_0954, PC2016_3408.
* Deoxyuridine => dUMP. ATP + Deoxyuridine <=> ADP + dUMP (R02099, EC 2.7.1.21). Catalysed by thymidine kinase: PC2016_3458.
* dCMP => Deoxycytidine. dCMP + H2O <=> Deoxycytidine + Orthophosphate (R01664, EC 3.1.3.5, 3.1.3.-). Catalysed by 5'/3'-nucleotidase: PC2016_0802; pyrimidine 5'-nucleotidase: PC2016_0591; 5'-nucleotidase / UDP-sugar diphosphatase: PC2016_0954, PC2016_3408.
* dCMP <=> dCDP. ATP + dCMP <=> ADP + dCDP (R01665, EC 2.7.4.25). Catalysed by CMP/dCMP kinase: PC2016_1489.
* Deoxycytidine => Deoxyuridine. Deoxycytidine + H2O <=> Deoxyuridine + Ammonia (R02485, EC 3.5.4.5). Catalysed by cytidine deaminase: PC2016_3435.
* dCTP => dUTP. dCTP + H2O <=> dUTP + Ammonia (R02325, EC 3.5.4.13). Catalysed by dCTP deaminase: PC2016_1366.
* dTMP => Thymidine. dTMP + H2O <=> Thymidine + Orthophosphate (R01569, EC 3.1.3.5, 3.1.3.-). Catalysed by 5'/3'-nucleotidase: PC2016_0802; pyrimidine 5'-nucleotidase: PC2016_0591; 5'-nucleotidase / UDP-sugar diphosphatase: PC2016_0954, PC2016_3408.
* Thymidine => dTMP. ATP + Thymidine <=> ADP + dTMP (R01567, EC 2.7.1.21). Catalysed by thymidine kinase: PC2016_3458.
* dTMP => Thymine. dTMP + H2O <=> Thymine + 2-Deoxy-D-ribose 1-phosphate (R12956, EC 3.2.2.10). Catalysed by pyrimidine/purine-5'-nucleotide nucleosidase: PC2016_3274.
* Thymidine <=> Thymine. Thymidine + Orthophosphate <=> Thymine + 2-Deoxy-D-ribose 1-phosphate (R01570, EC 2.4.2.2). Catalysed by purine/pyrimidine-nucleoside phosphorylase: PC2016_0788.
* dTTP => dTMP. dTTP + H2O <=> dTMP + Diphosphate (R11323, EC 3.6.1.9, 3.6.1.-). Catalysed by nucleoside triphosphate diphosphatase: PC2016_2415; nucleoside triphosphate pyrophosphatase: PC2016_0386.
* Inosine <=> IMP. ATP + Inosine <=> ADP + IMP (R01131, EC 2.7.1.73). Catalysed by inosine kinase: PC2016_2521.
* Adenosine <=> Adenine. Adenosine + Orthophosphate <=> Adenine + alpha-D-Ribose 1-phosphate (R01561, EC 2.4.2.1). Catalysed by purine-nucleoside phosphorylase: PC2016_3803; purine-nucleoside/S-methyl-5'-thioadenosine phosphorylase / adenosine deaminase: PC2016_2296; purine/pyrimidine-nucleoside phosphorylase: PC2016_0788.
* Xanthosine 5'-phosphate => Xanthosine. Xanthosine 5'-phosphate + H2O <=> Xanthosine + Orthophosphate (R02719, EC 3.1.3.5). Catalysed by 5'/3'-nucleotidase: PC2016_0802; 5'-nucleotidase / UDP-sugar diphosphatase: PC2016_0954, PC2016_3408.
* Xanthosine <=> Xanthine. Xanthosine + Orthophosphate <=> Xanthine + alpha-D-Ribose 1-phosphate (R02297, EC 2.4.2.1). Catalysed by purine-nucleoside phosphorylase: PC2016_3803; purine/pyrimidine-nucleoside phosphorylase: PC2016_0788.
* ATP => AMP. ATP + H2O <=> AMP + Diphosphate (R00087, EC 3.6.1.9). Catalysed by nucleoside triphosphate diphosphatase: PC2016_2415.
* GTP => GMP. GTP + H2O <=> GMP + Diphosphate (R00426, EC 3.6.1.9). Catalysed by nucleoside triphosphate diphosphatase: PC2016_2415.
* UTP => UMP. UTP + H2O <=> UMP + Diphosphate (R00662, EC 3.6.1.9, 3.6.1.-). Catalysed by nucleoside triphosphate diphosphatase: PC2016_2415; nucleoside triphosphate pyrophosphatase: PC2016_0386; UTP pyrophosphatase: PC2016_2013.
* CTP => CMP. CTP + H2O <=> CMP + Diphosphate (R00515, EC 3.6.1.9, 3.6.1.-). Catalysed by nucleoside triphosphate diphosphatase: PC2016_2415; nucleoside triphosphate pyrophosphatase: PC2016_0386.
* Guanosine <=> GMP. ATP + Guanosine <=> ADP + GMP (R01228, EC 2.7.1.73). Catalysed by inosine kinase: PC2016_2521.
* XTP => Xanthosine 5'-phosphate. XTP + H2O <=> Xanthosine 5'-phosphate + Diphosphate (R02720, EC 3.6.1.66). Catalysed by XTP/dITP diphosphohydrolase: PC2016_2730.
* dIDP <=> dITP. ATP + dIDP <=> ADP + dITP (R03530, EC 2.7.4.6). Catalysed by nucleoside-diphosphate kinase: PC2016_3705.
* dITP => 2'-Deoxyinosine 5'-phosphate. dITP + H2O <=> 2'-Deoxyinosine 5'-phosphate + Diphosphate (R03531, EC 3.6.1.66). Catalysed by XTP/dITP diphosphohydrolase: PC2016_2730.
* 2'-Deoxyinosine 5'-phosphate => Deoxyinosine. 2'-Deoxyinosine 5'-phosphate + H2O <=> Deoxyinosine + Orthophosphate (R12958, EC 3.1.3.5). Catalysed by 5'/3'-nucleotidase: PC2016_0802; 5'-nucleotidase / UDP-sugar diphosphatase: PC2016_0954, PC2016_3408.
* Deoxyinosine <=> Hypoxanthine. Deoxyinosine + Orthophosphate <=> Hypoxanthine + 2-Deoxy-D-ribose 1-phosphate (R02748, EC 2.4.2.1). Catalysed by purine-nucleoside phosphorylase: PC2016_3803.
* XTP => XDP. XTP + H2O <=> XDP + Orthophosphate (R12589, EC 3.6.1.73). Catalysed by inosine/xanthosine triphosphatase: PC2016_0592.
* ITP => IDP. ITP + H2O <=> IDP + Orthophosphate (R00719, EC 3.6.1.73). Catalysed by inosine/xanthosine triphosphatase: PC2016_0592.
* IDP <=> ITP. ATP + IDP <=> ADP + ITP (R00722, EC 2.7.4.6). Catalysed by nucleoside-diphosphate kinase: PC2016_3705.
* dAMP <=> dADP. ATP + dAMP <=> ADP + dADP (R01547, EC 2.7.4.3). Catalysed by adenylate kinase: PC2016_1224.
* dAMP => Deoxyadenosine. dAMP + H2O <=> Deoxyadenosine + Orthophosphate (R02088, EC 3.1.3.5). Catalysed by 5'/3'-nucleotidase: PC2016_0802; 5'-nucleotidase / UDP-sugar diphosphatase: PC2016_0954, PC2016_3408.
* Deoxyadenosine => Deoxyinosine. Deoxyadenosine + H2O <=> Deoxyinosine + Ammonia (R02556, EC 3.5.4.4). Catalysed by adenosine deaminase: PC2016_3061.
* Deoxyadenosine <=> Adenine. Deoxyadenosine + Orthophosphate <=> Adenine + 2-Deoxy-D-ribose 1-phosphate (R02557, EC 2.4.2.1). Catalysed by purine-nucleoside phosphorylase: PC2016_3803.

The pathway described above: Nucleotide metabolism - Pseudoalteromonas carrageenovora
KEGG pathway pcar01232
Class: Pathway map

[Modules complete in this genome]
* Adenine ribonucleotide biosynthesis, IMP => ADP,ATP (M00049)
* Guanine ribonucleotide biosynthesis, IMP => GDP,GTP (M00050)
* Pyrimidine ribonucleotide biosynthesis, UMP => UDP/UTP,CDP/CTP (M00052)
* Deoxyribonucleotide biosynthesis, ADP/GDP/CDP/UDP => dATP/dGTP/dCTP/dUTP (M00053)
* Guanine ribonucleotide degradation, GMP => Urate (M00959)
* Adenine ribonucleotide degradation, AMP => Urate (M00958)
